One subsystem of filtered-Reactions.tbl (DriesClose/Validation-PaRMMoSaHN), a genome-scale metabolic model of an organism or community that the file does not name: 3 reactions and 3 genes.

1. L-Glutamine amidohydrolase, EC 3.5.1.38, 3.5.1.2
   H2O + L-Glutamine → L-Glutamate + NH3  (cytosol)
   Genes: KDHFCO_05095 and KDHFCO_06765
   KEGG R00256; MetaNetX MNXR100030

2. L-Glutamate:tRNA(Glu) ligase (AMP-forming), EC 6.1.1.17
   ATP + L-Glutamate + tRNA-Glu → PPi + H+ + AMP + L-Glutamyl-tRNA-Glu  (cytosol)
   Genes: KDHFCO_12100
   KEGG R05578; MetaNetX MNXR100295

3. D-Glutamine amidohydrolase, EC 3.5.1.38, 3.5.1.2
   H2O + D-Glutamine → NH3 + D-Glutamate  (cytosol)
   Genes: KDHFCO_05095 and KDHFCO_06765
   KEGG R01579; MetaNetX MNXR107063

Genes: KDHFCO_05095, KDHFCO_06765, KDHFCO_12100

Subsystem: glutaminyl-tRNAgln biosynthesis via transamidation